purine deoxyribonucleosides degradation I in an organism or community that the file does not name
Subsystem of bsubtilis (hollowjellyfish0405/GEM-Analysis-gapseq-AlphaGEM-Zebrafish), a genome-scale metabolic model of an organism or community that the file does not name. It holds 13 reactions and 4 genes.

reaction | equation | compartment | EC | gene rule | PMID
Adenosine aminohydrolase | H2O + H+ + Adenosine -> NH3 + Inosine | cytosol | 3.5.4.4 | sp_O31726_O31726 | -
inosine:phosphate alpha-D-ribosyltransferase | Phosphate + Inosine <-> Ribose 1-phosphate + HYXN | cytosol | 2.4.2.1 | sp_O31726_O31726 or sp_O34925_O34925 or sp_P46354_P46354 | -
Deoxyinosine:orthophosphate ribosyltransferase | Phosphate + Deoxyinosine <-> HYXN + deoxyribose-1-phosphate | cytosol | 2.4.2.2, 2.4.2.4 | sp_O31726_O31726 or sp_O34925_O34925 or sp_P39142_P39142 or sp_P46354_P46354 | -
Deoxyguanosine:orthophosphate ribosyltransferase | Phosphate + Deoxyguanosine <-> Guanine + deoxyribose-1-phosphate | cytosol | 2.4.2.2, 2.4.2.4 | sp_O31726_O31726 or sp_O34925_O34925 or sp_P39142_P39142 or sp_P46354_P46354 | -
guanosine:phosphate alpha-D-ribosyltransferase | Phosphate + Guanosine <-> Ribose 1-phosphate + Guanine | cytosol | 2.4.2.1 | sp_O31726_O31726 or sp_O34925_O34925 or sp_P46354_P46354 | -
Adenosine:phosphate alpha-D-ribosyltransferase | Phosphate + Adenosine <-> Adenine + Ribose 1-phosphate | cytosol | 2.4.2.1 | sp_O31726_O31726 or sp_O34925_O34925 or sp_P46354_P46354 | -
Deoxyadenosine:orthophosphate ribosyltransferase | Phosphate + Deoxyadenosine <-> Adenine + deoxyribose-1-phosphate | cytosol | 2.4.2.1 | sp_O31726_O31726 or sp_O34925_O34925 or sp_P46354_P46354 | -
deoxyuridine:orthophosphate 2-deoxy-D-ribosyltransferase | Phosphate + Deoxyuridine <-> Uracil + deoxyribose-1-phosphate | cytosol | 2.4.2.2, 2.4.2.4 | sp_O31726_O31726 or sp_O34925_O34925 or sp_P39142_P39142 or sp_P46354_P46354 | -
purine-nucleoside:phosphate ribosyltransferase | Phosphate + Nebularine <-> Ribose 1-phosphate + Purine | cytosol | 2.4.2.1 | sp_O31726_O31726 or sp_O34925_O34925 or sp_P46354_P46354 | -
N-Ribosylnicotinamide:orthophosphate ribosyltransferase | Phosphate + N-Ribosylnicotinamide -> H+ + Nicotinamide + Ribose 1-phosphate | cytosol | 2.4.2.1 | sp_O31726_O31726 or sp_O34925_O34925 or sp_P46354_P46354 | -
Nicotinate D-ribonucleoside:orthophosphate ribosyltransferase | Phosphate + Nicotinate D-ribonucleoside -> H+ + Ribose 1-phosphate + Niacin | cytosol | 2.4.2.1 | sp_O31726_O31726 or sp_O34925_O34925 or sp_P46354_P46354 | -
Xanthosine:orthophosphate ribosyltransferase | Phosphate + Xanthosine -> Ribose 1-phosphate + XAN | cytosol | 2.4.2.1 | sp_O31726_O31726 or sp_O34925_O34925 or sp_P46354_P46354 | -
Deoxyadenosine aminohydrolase | H2O + H+ + Deoxyadenosine -> NH3 + Deoxyinosine | cytosol | 3.5.4.4 | sp_O31726_O31726 | -